AGORA2 Campylobacter coli 67 8, a genome-scale metabolic model of Campylobacter coli 67 8: subsystems with one or two reactions

Benzoate degradation
1. 4-oxalocrotonate tautomerase, EC 5.3.2.6
   2-Hydroxymuconate ⇌ 4-Oxalocrotonate  (cytosol)
   Genes: CCO7_RS01090
2. 4-carboxymuconolactone decarboxylase, EC 4.1.1.44
   2-Carboxy-2,5-dihydro-5-oxofuran-2-acetate + H+ → 5-Oxo-4,5-dihydrofuran-2-acetate + CO2  (cytosol)
   Genes: WP_002823714.1

Carbon fixation pathways in prokaryotes
1. 3-Hydroxypropionyl-CoA hydro-lyase
   3-hydroxypropanoyl-CoA(4-) ⇌ H2O + acryloyl-CoA(4-)  (cytosol)
   Genes: CCO7_RS02820 or WP_002813893.1

Purine catabolism
1. 5aizc decarboxylase, EC 4.1.1.21
   5-amino-1-(5-phospho-D-ribosyl)imidazole-4-carboxylate + H+ → 5-amino-1-(5-phospho-D-ribosyl)imidazole + CO2  (cytosol)
   Genes: (CCO7_RS05250 and unknown gene) or CCO7_RS05250
2. 5-Hydroxyisourate amidohydrolase
   5-Hydroxyisourate + H2O ⇌ 5-Hydroxy-2-oxo-4-ureido-2,5-dihydro-1H-imidazole-5-carboxylate + H+  (cytosol)
   Genes: WP_002814321.1 or WP_002813405.1 or CCO7_RS00995

Steroid metabolism
1. Acetyl-CoA:cortisol O-acetyltransferase
   Acetyl-CoA + cortisol ⇌ CoA + Hydrocortisone acetate  (cytosol)
   Genes: cysE

Butanoate metabolism
1. acyl-CoA dehydrogenase (butanoyl-CoA), EC 1.3.8.1
   crotonoyl-CoA(4-) + H+ + NADH ⇌ Butanoyl-CoA + NAD+  (cytosol)
   Genes: CCO7_RS02670

Nucleotide salvage pathway
1. Adenine Phosphoribosyltransferase, EC 2.4.2.7, 2.4.2.8
   Adenine + 5-Phospho-alpha-D-ribose 1-diphosphate → AMP + Diphosphate  (cytosol)
   Genes: CCO7_RS05150 or apt
2. uracil phosphoribosyltransferase, EC 2.4.2.9
   5-Phospho-alpha-D-ribose 1-diphosphate + uracil → Diphosphate + UMP  (cytosol)
   Genes: unknown gene and (WP_002815256.1 or CCO7_RS02410)

Zeatin biosynthesis
1. O-Acetyl-L-serine acetate-lyase (adding N6-substituted adenine)
   O-Acetyl-L-serine + trans-Zeatin ⇌ Acetate + H+ + Lupinate  (cytosol)
   Genes: WP_002781555.1

Aminobenzoate degradation
1. Acylamide aminohydrolase, EC 3.5.1.4
   Benzamide + H2O → benzoate + Ammonium  (cytosol)
   Genes: CCO7_RS01530

Transport, extracellular
1. Benzamide diffusion extracellular to periplasm
   Benzamide [extracellular space] ⇌ Benzamide [periplasm]

C5-branched dibasic acid metabolism
1. (3S)-citryl-CoA oxaloacetate-lyase (acetyl-CoA-forming)
   (3S)-Citryl-CoA ⇌ Acetyl-CoA + H+ + Oxaloacetate  (cytosol)
   Genes: mltG

Toluene degradation
1. 4-Carboxymethyl-4-methylbut-2-en-1,4-olide methylmutase
   4-Methylmuconolactone ⇌ 3-Methylmuconolactone  (cytosol)
   Genes: WP_002784218.1

Methane metabolism
1. alpha,beta-Dihydroxyethyl-TPP:formaldehyde glycolaldehydetransferase
   alpha,beta-Dihydroxyethyl-ThDP + formaldehyde ⇌ glycerone + H+ + Thiamine diphosphate  (cytosol)
   Genes: WP_002812341.1
2. D-Xylulose-5-phosphate:formaldehyde glycolaldehydetransferase
   formaldehyde + D-xylulose 5-phosphate(2-) ⇌ glycerone + Glyceraldehyde 3-phosphate  (cytosol)
   Genes: WP_002812341.1

Starch and sucrose metabolism
1. Glucose-1-phosphate cytidylyltransferase (EC 2.7.7.33)
   CTP + D-Glucose 1-phosphate + H+ ⇌ CDPglucose + Diphosphate  (cytosol)
   Genes: CCO7_RS07890 or WP_002823409.1
2. Sucrose:sucrose 1F-beta-D-fructosyltransferase
   2 Sucrose ⇌ 1F-beta-D-Fructosylsucrose + D-glucose  (cytosol)
   Genes: CCO7_RS03290 or FOC43_RS00735 or WP_002781883.1

tRNA Charging
1. glutamyl-tRNA reductase, EC 1.2.1.70
   L-Glutamyl-tRNA(Glu) + H+ + NADPH → L-Glutamate 1-semialdehyde + NADP+ + tRNA (Glu)  (cytosol)
   Genes: WP_002799579.1 or CCO7_RS04005
2. Glutamyl-tRNA synthetase, EC 6.1.1.17
   ATP + L-glutamate + tRNA (Glu) → AMP + L-Glutamyl-tRNA(Glu) + Diphosphate  (cytosol)
   Genes: CCO7_RS02420

Geraniol degradation
1. geranoyl-CoA:carbon-dioxide ligase (ADP-forming)
   ATP + cis-Geranyl-CoA + Bicarbonate ⇌ ADP + H+ + Isohexenyl-glutaconyl-CoA + phosphate  (cytosol)
   Genes: CCO7_RS07290
2. geranial:NAD+ oxidoreductase
   H2O + NAD+ + trans-Citral ⇌ Geranic acid + 2 H+ + NADH  (cytosol)
   Genes: CCO7_RS01855 or WP_002783302.1

Taurine and hypotaurine metabolism
1. 3-Sulfoalanine Carboxy-Lyase, EC 4.1.1.15, 4.1.1.29
   L-cysteate(1-) + H+ → CO2 + Taurine  (cytosol)
   Genes: speA or CCO7_RS03535
2. L-arginine:taurine amidinotransferase
   L-arginine + Taurine ⇌ Ornithine + Taurocyamine  (cytosol)
   Genes: CCO7_RS01195 or WP_002812383.1

Histone phosphorylation
1. [Protein]-L-serine epimerase
   Protein serine ⇌ [Protein]-D-serine  (cytosol)
   Genes: murI or CCO7_RS01400
2. ATP:protein-L-histidine N(pi)-phosphotransferase
   ATP + Protein histidine → ADP + H+ + Protein N-pros-phosphohistidine  (cytosol)
   Genes: FOC43_RS04170 or CCO7_RS05310

Nicotine degradation
1. Methylitaconate delta2-delta3-isomerase
   Methylitaconate ⇌ 2,3-Dimethylmaleate  (cytosol)
   Genes: WP_002818852.1

Limonene and pinene degradation
1. cis-2-Methyl-5-isopropylhexa-2,5-dienal dehydrogenase
   cis-2-Methyl-5-isopropylhexa-2,5-dienal + H2O + NAD+ ⇌ cis-2-Methyl-5-isopropylhexa-2,5-dienoic acid + 2 H+ + NADH  (cytosol)
   Genes: CCO7_RS01855 or WP_002783302.1
2. trans-2-Methyl-5-isopropylhexa-2,5-dienal dehydrogenase
   H2O + NAD+ + trans-2-Methyl-5-isopropylhexa-2,5-dienal ⇌ 2 H+ + NADH + trans-2-Methyl-5-isopropylhexa-2,5-dienoic acid  (cytosol)
   Genes: CCO7_RS01855 or WP_002783302.1

Naphthalene degradation
1. Spore photoproduct lyase (EC 4.1.99.-)
   2-Methylnaphthalene + Fumarate → Naphthyl-2-methyl-succinic acid  (cytosol)
   Genes: FOC43_RS01160

Oxidative phosphorylation
1. Inorganic Diphosphatase, EC 3.6.1.1
   H2O + Diphosphate → H+ + 2 phosphate  (cytosol)
   Genes: ppa or CCO7_RS05520

Carbon fixation in photosynthetic organisms
1. Sedoheptulose 1,7-bisphosphate 1-phosphohydrolase
   H2O + Sedoheptulose 1,7-bisphosphate → phosphate + Sedoheptulose 7-phosphate  (cytosol)
   Genes: CCO7_RS04555

Isoquinoline alkaloid biosynthesis
1. S-Adenosyl-L-methionine:unsaturated-phospholipid methyltransferase
   S-Adenosyl-L-methionine + Phospholipid olefinic fatty acid ⇌ S-Adenosyl-L-homocysteine + H+ + Phospholipid methylene fatty acid  (cytosol)
   Genes: CCO7_RS05880

ROS detoxification
1. Superoxide Dismutase, EC 1.15.1.1
   2 H+ + 2 superoxide → Hydrogen peroxide + O2  (cytosol)
   Genes: CCO7_RS03060
2. hydrogen peroxide reductase (thioredoxin), EC 1.11.1.7
   Hydrogen peroxide + Reduced thioredoxin → 2 H2O + Oxidized thioredoxin  (cytosol)
   Genes: CCO7_RS03175 or FOC43_RS07785 or FOC43_RS07780 or WP_002801219.1 or FOC43_RS02085 or FOC43_RS01610

Bile acid synthesis
1. Alcohol Dehydrogenase Bile Acid Biosynthesis
   NAD+ + 5beta-cholestane-3alpha,7alpha,26-triol ⇌ H+ + NADH + 3alpha,7alpha-dihydroxy-5beta-cholestan-26-al  (cytosol)
   Genes: WP_002813227.1 or CCO7_RS00115